AGORA 1.03 Streptococcus pneumoniae G54: Pyrimidine catabolism
Organism: Streptococcus pneumoniae G54
13 reactions and 8 genes.

reaction | equation | compartment | EC | gene rule | PMID
DCMPDA: DCMP Deaminase | dCMP + H2O + H+ ⇌ dUMP + Ammonium | cytosol | 3.5.4.12 | g.1878.peg.1972 | -
NTD1: 5-Nucleotidase (dUMP) | dUMP + H2O → Deoxyuridine + phosphate | cytosol | 3.1.3.5, 3.1.3.89 | - | -
DCTPAH: dCTP aminohydrolase (dUMP-forming) | dCTP + 2 H2O → dUMP + Ammonium + Diphosphate | cytosol | - | g.1878.peg.2019 | -
DCYTD: Deoxycytidine Deaminase | Deoxycytidine + H2O + H+ → Deoxyuridine + Ammonium | cytosol | 3.5.4.5 | g.1878.peg.2019 or g.1878.peg.1762 | -
DUTPDP: DUTP Diphosphatase | dUTP + H2O → dUMP + H+ + Diphosphate | cytosol | 3.6.1.-, 3.6.1.23, 3.6.1.9 | g.1878.peg.1138 or g.1878.peg.1875 | -
NTD2: 5-Nucleotidase (UMP) | H2O + UMP → phosphate + Uridine | cytosol | 3.1.3.5 | - | -
PYNP2r: Pyrimidine-Nucleoside Phosphorylase (Uracil) | phosphate + Uridine ⇌ alpha-D-Ribose 1-phosphate + uracil | cytosol | 2.4.2.2, 2.4.2.3 | g.1878.peg.2027 or g.1878.peg.1824 | -
PYNP1r: pyrimidine nucleoside phosphorylase cytosine | cytosine + alpha-D-Ribose 1-phosphate ⇌ Cytidine + phosphate | cytosol | - | g.1878.peg.2027 | -
CYTD: Cytidine Deaminase | Cytidine + H2O + H+ → Ammonium + Uridine | cytosol | 3.5.4.5 | g.1878.peg.2019 or g.1878.peg.1762 | -
NTD4: 5-Nucleotidase (CMP) | CMP + H2O → Cytidine + phosphate | cytosol | 3.1.3.5, 3.1.3.91 | - | -
NTD5: 5-Nucleotidase (dTMP) | dTMP + H2O → phosphate + Thymidine | cytosol | 3.1.3.35, 3.1.3.5, 3.1.3.89 | - | -
r0236: 5, 6-Dihydrouracil:NAD+ Oxidoreductase | 5,6-dihydrouracil + NAD+ → H+ + NADH + uracil | cytosol | - | g.1878.peg.544 | -
r0330: 5, 6-Dihydrothymine:NAD+ Oxidoreductase | H+ + NADH + Thymine → 5,6-dihydrothymine + NAD+ | cytosol | 1.3.1.1 | g.1878.peg.544 | -

Genes: g.1878.peg.2019, g.1878.peg.1762, g.1878.peg.1972, g.1878.peg.1138, g.1878.peg.1875, g.1878.peg.2027, g.1878.peg.1824, g.1878.peg.544